1262893.0 (lanl/friendlyNets): Pentose phosphate pathway
Organism: Eubacterium sp. CAG:786
8 reactions and 9 genes.
The model file names no subsystems; reactions are grouped by the subsystem or pathway that their identifiers have in BiGG, VMH, KEGG or MetaCyc, so a group may be only a fragment of its pathway.

reaction | equation | compartment | EC | gene rule | PMID
rxn01123_c0: ATP:2-dehydro-3-deoxy-D-gluconate 6-phosphotransferase | 2-keto-3-deoxygluconate + ATP => 2-Keto-3-deoxy-6-phosphogluconate + ADP + H+ | cytosol | 2.7.1.178, 2.7.1.45 | CCY19095.1 | -
rxn01986_c0: 2-Deoxy-D-ribose 1-phosphate 1,5-phosphomutase | deoxyribose-1-phosphate <=> deoxyribose-5-phosphate | cytosol | 5.4.2.7 | CCY19082.1 | -
rxn00784_c0: 2-deoxy-D-ribose-5-phosphate acetaldehyde-lyase (D-glyceraldehyde-3-phosphate-forming) | deoxyribose-5-phosphate <=> Acetaldehyde + Glyceraldehyde3-phosphate | cytosol | 4.1.2.4 | CCY17589.1 or CCY19080.1 | -
rxn01200_c0: Sedoheptulose-7-phosphate:D-glyceraldehyde-3-phosphate glycolaldehyde transferase | Sedoheptulose7-phosphate + Glyceraldehyde3-phosphate <=> ribose-5-phosphate + D-Xylulose5-phosphate | cytosol | 2.2.1.1 | CCY18940.1 or CCY18941.1 | -
rxn00777_c0: D-ribose-5-phosphate aldose-ketose-isomerase | ribose-5-phosphate <=> D-Ribulose5-phosphate | cytosol | 5.3.1.6 | CCY17020.1 | -
rxn01116_c0: D-Ribulose-5-phosphate 3-epimerase | D-Ribulose5-phosphate <=> D-Xylulose5-phosphate | cytosol | 5.1.3.1 | CCY20052.1 | -
rxn00770_c0: ATP:D-ribose-5-phosphate diphosphotransferase | ATP + ribose-5-phosphate <=> AMP + H+ + PRPP | cytosol | 2.7.6.1 | CCY20759.1 | -
rxn00778_c0: D-Ribose 1,5-phosphomutase | Ribose 1-phosphate <=> ribose-5-phosphate | cytosol | 5.4.2.2, 5.4.2.7 | CCY19082.1 | -

Genes: CCY17020.1, CCY19095.1, CCY20052.1, CCY19082.1, CCY17589.1, CCY19080.1, CCY20759.1, CCY18940.1, CCY18941.1